One subsystem of EMBL GEMs Abiotrophia defectiva ATCC 49176, a genome-scale metabolic model of Abiotrophia defectiva ATCC 49176: 3 reactions and 2 genes.
The model file names no subsystems; reactions are grouped by the subsystem or pathway that their identifiers have in BiGG, VMH, KEGG or MetaCyc, so a group may be only a fragment of its pathway.

reaction | equation | compartment | EC | gene rule | PMID
Starch hydrolysis by alpha-1,4-amylase and alpha-1,6 pullulanase | 499 H2O + Starch n=1200 repeat units (300 repeat units amylose, 900 repeat units amylopectin, corresponds to potatoe starch) -> 100 D-Glucose + 100 Maltose + 300 Maltotriose | extracellular space | - | FOC79_RS07555 [WP_023391851_1] and WP_084796472.1 | -
Amylose hydrolysis by alpha-1,4-amylase | 199 H2O + Amylose (n=300 repeat units, alpha-1,4-glc) -> 100 D-Glucose + 100 Maltose | extracellular space | - | FOC79_RS07555 [WP_023391851_1] | -
Pullulane hydrolysis by alpha-1,6 pullulanase and ? | 399 H2O + Pullulan (n=1200 repeat units, alpha-1,4 and alph-1,6 bounds) -> 400 Maltotriose | extracellular space | - | WP_084796472.1 | -

Genes: FOC79_RS07555, WP_084796472.1

Subsystem: Starch metabolism